One subsystem of EMBL GEMs Haemophilus sputorum CCUG 13788, a genome-scale metabolic model of Haemophilus sputorum CCUG 13788: 4 reactions.
The model file names no subsystems; reactions are grouped by the subsystem or pathway that their identifiers have in BiGG, VMH, KEGG or MetaCyc, so a group may be only a fragment of its pathway.

1. FAO10
   ATP + 9 CoA + 7 FAD + 8 H2O + 8 NAD+ + Octadecenoate (n-C18:1) => 9 Acetyl-CoA + AMP + 7 FADH2 + 8 H+ + 8 NADH + Diphosphate  (cytosol)

2. PLIPA1E160, EC 3.1.1.32
   H2O + Phosphatidylethanolamine (dihexadecanoyl, n-C16:0) => 2-Acyl-sn-glycero-3-phosphoethanolamine (n-C16:0) + H+ + Hexadecanoate (n-C16:0)  (cytosol)

3. PLIPA1E180, EC 3.1.1.32
   H2O + Phosphatidylethanolamine (dioctadecanoyl, n-C18:0) => 2-Acyl-sn-glycero-3-phosphoethanolamine (n-C18:0) + H+ + Octadecanoate (n-C18:0)  (cytosol)

4. Fatty acid oxidation (octadecanoate)
   ATP + 9 CoA + 8 FAD + 8 H2O + 8 NAD+ + Octadecanoate (n-C18:0) => 9 Acetyl-CoA + AMP + 8 FADH2 + 8 H+ + 8 NADH + Diphosphate  (cytosol)

Subsystem: Fatty Acid Metabolism